output_orthofinder_from_ec042 (PaulineGHG/aucomana): CMP-8-amino-3,8-dideoxy-D-manno-octulosonate biosynthesis
Organism: an organism or community that the file does not name
3 reactions and 4 genes.

- aldehydo-D-arabinose 5-phosphate <=> D-ribulose 5-phosphate in the cytosol. arabinose 5-phosphate isomerase, encoded by (SF3237) or (SF2731).
- D-arabinofuranose 5-phosphate + phosphoenolpyruvate + H2O => 3-deoxy-D-manno-octulosonate 8-phosphate + phosphate in the cytosol. 2-dehydro-3-deoxyphosphooctonate aldolase, encoded by SF1218.
- 3-deoxy-D-manno-octulosonate 8-phosphate + H2O => 3-deoxy-α-D-manno-2-octulosonate + phosphate in the cytosol. 3-deoxy-d-manno-octulosonate 8-phosphate phosphatase, encoded by SF3238.